Pathway: Flagellar assembly - Streptococcus pneumoniae 670-6B (serotype 6B)
KEGG pathway snb02040
Organism: Streptococcus pneumoniae 670-6B (serotype 6B) (Prokaryotes > Bacteria > Bacilli > Streptococcus)
The steps and any description are KEGG's general ones. This genome's genes are matched to them by orthology.
Class: Cellular Processes > Cell motility

[Genes]
  SP670_0228: ABC transporter substrate-binding protein - amino acid transport [K02424]
  SP670_1266: RNA polymerase sigma factor RpoD [K03086]
